4 hydroxyphenylacetate catabolism in Atopobium vaginae DSM 15829
Subsystem of EMBL GEMs Atopobium vaginae DSM 15829, a genome-scale metabolic model of Atopobium vaginae DSM 15829. It holds 6 reactions and 1 gene.
The model file names no subsystems; reactions are grouped by the subsystem or pathway that their identifiers have in BiGG, VMH, KEGG or MetaCyc, so a group may be only a fragment of its pathway.

1. 2hh24dd hydratase (2HH24DDH)
   H2O + 2-Hydroxyhepta-2-4-dienedioate => 4-Hydroxy-2-ketopimelate  (cytosol)

2. 4h2kpi Lyase (4H2KPILY), EC 4.1.2.52
   4-Hydroxy-2-ketopimelate => Pyruvate + Succinic semialdehyde  (cytosol)

3. 4 hydroxyphenylacetate 3 monooxygenase nadh (HPA3MO), EC 1.14.14.9
   H+ + NADH + O2 + 4-Hydroxyphenylacetate => H2O + NAD+ + 3-4-Dihydroxyphenylacetate  (cytosol)

4. 3 4 dihydroxyphenylacetate 2 3 dioxygenase (DHPDO), EC 1.13.11.15
   O2 + 3-4-Dihydroxyphenylacetate => H+ + 2-Hydroxy-5-carboxymethylmuconate-Semialdehyde  (cytosol)

5. 4 carboxy 2 hydroxymuconate 6 semialdehyde dehydrogenase (CMCMSAD), EC 1.2.1.60
   H2O + NAD+ + 2-Hydroxy-5-carboxymethylmuconate-Semialdehyde => 2 H+ + NADH + 5-Carboxymethyl-2-hydroxymuconate  (cytosol)
   Genes: I6G91_RS03375

6. 5 carboxymethyl 2 hydroxymuconate delta isomerase (CMHMI), EC 5.3.3.10
   5-Carboxymethyl-2-hydroxymuconate => 5-Carboxy-2-oxohept-3-enedioate  (cytosol)